AGORA 1.03 Clostridium paraputrificum AGR2156: Exchange/demand reaction
Organism: Clostridium paraputrificum AGR2156
165 reactions and 117 genes.

- ATP + H2O => ADP + H+ + phosphate in the cytosol. Demand for ATP, Cytosolic, encoded by g.208693.CDS.691 or g.208693.CDS.2169.
- => DNA replication in the cytosol. DNA replication, encoded by unknown gene and g.208693.CDS.1191 and g.208693.CDS.3103 and g.208693.CDS.67 and g.208693.CDS.3200 and g.208693.CDS.1839 and g.208693.CDS.3105 and g.208693.CDS.1775 and (g.208693.CDS.2457 or g.208693.CDS.3471) and g.208693.CDS.3389 and g.208693.CDS.3018 and g.208693.CDS.1733 and g.208693.CDS.1879 and g.208693.CDS.1811 and unknown gene and g.208693.CDS.1896 and g.208693.CDS.3246 and (g.208693.CDS.1428 or g.208693.CDS.843 or g.208693.CDS.3083 or g.208693.CDS.3238) and g.208693.CDS.3114 and g.208693.CDS.2613 and (g.208693.CDS.132 or g.208693.CDS.1809) and g.208693.CDS.194 and g.208693.CDS.3295.
- => Protein biosynthesis in the cytosol. Protein biosynthesis, encoded by g.208693.CDS.1003 and g.208693.CDS.249 and g.208693.CDS.2640 and g.208693.CDS.3183 and g.208693.CDS.2135 and g.208693.CDS.2369 and g.208693.CDS.2431 and g.208693.CDS.3306 and g.208693.CDS.2382 and g.208693.CDS.1033 and g.208693.CDS.1186 and g.208693.CDS.3059 and g.208693.CDS.2024 and g.208693.CDS.2006 and g.208693.CDS.2302 and g.208693.CDS.2966 and g.208693.CDS.3352 and g.208693.CDS.2982 and g.208693.CDS.2450 and g.208693.CDS.2328 and g.208693.CDS.2243 and g.208693.CDS.2023 and g.208693.CDS.3199 and g.208693.CDS.3349 and g.208693.CDS.2419 and (g.208693.CDS.2280 or g.208693.CDS.758) and g.208693.CDS.2759 and g.208693.CDS.1946 and g.208693.CDS.1230 and g.208693.CDS.1377 and g.208693.CDS.2160 and g.208693.CDS.2066 and unknown gene and g.208693.CDS.2582 and g.208693.CDS.1333 and g.208693.CDS.2193 and g.208693.CDS.2672 and g.208693.CDS.128 and g.208693.CDS.2619 and g.208693.CDS.2292 and g.208693.CDS.2805 and g.208693.CDS.2076 and g.208693.CDS.1434 and g.208693.CDS.1261 and g.208693.CDS.1420 and g.208693.CDS.3271 and g.208693.CDS.90 and g.208693.CDS.1450 and g.208693.CDS.3033 and g.208693.CDS.3143 and g.208693.CDS.1416 and g.208693.CDS.1048 and g.208693.CDS.877 and g.208693.CDS.1782 and g.208693.CDS.3185 and g.208693.CDS.3161 and g.208693.CDS.2203 and g.208693.CDS.1885 and g.208693.CDS.2879 and unknown gene and g.208693.CDS.374 and g.208693.CDS.1676 and g.208693.CDS.2414 and g.208693.CDS.2178 and unknown gene and (g.208693.CDS.2951 or g.208693.CDS.169) and g.208693.CDS.2510 and g.208693.CDS.3418 and unknown gene and g.208693.CDS.1744 and g.208693.CDS.2314 and unknown gene and g.208693.CDS.2154 and g.208693.CDS.2545 and g.208693.CDS.2606 and g.208693.CDS.2250 and g.208693.CDS.3178.
- => RNA transcription in the cytosol. RNA transcription, encoded by g.208693.CDS.3473 and g.208693.CDS.1785 and (g.208693.CDS.618 or g.208693.CDS.1533) and unknown gene and g.208693.CDS.3405 and g.208693.CDS.3073 and (g.208693.CDS.1572 or g.208693.CDS.3240 or g.208693.CDS.2347) and g.208693.CDS.420 and unknown gene and g.208693.CDS.2758 and g.208693.CDS.2424 and g.208693.CDS.1265 and (g.208693.CDS.2432 or g.208693.CDS.1610).
Boundary reactions, cytosol, leaves the system: 2-(Hydroxymethyl)phenol; 5-Methylthio-D-ribose; L-homocysteine.
Boundary reactions, cytosol, both ways: 4,5-dihydroxy-2,3-pentanedione; Produced biomass; Peptidoglycan polymer (n-1 subunits).
Boundary reactions, extracellular space, both ways: 1,2-Diacyl-sn-glycerol (dioctadecanoyl, n-C18:0); 1,5-Diaminopentane; 2-Dehydro-3-deoxy-D-gluconate; L-cysteate(1-); Tyr-194 of apo-glycogenin protein (primer for glycogen synthesis); acetate; acetaldehyde; N-acetyl-D-glucosamine; Adenosine; Adenosylcobalamin; D-alanine; L-alanine; L-alanyl-L-aspartate; L-alanyl-L-glutamine; L-alanyl-L-glutamate; L-alanylglycine; L-alanyl-L-histidine; L-alanyl-L-leucine; L-alanyl-L-threonine; Allantoin; AMP; Arbutin; L-argininium(1+); L-asparagine; L-aspartate(1-); Biotin; butyrate; butanesulfonate; calcium(2+); Cob(I)alamin; Cob(II)alamin; Cadmium; cellobiose; L-cysteinylglycine; Choline; N,N-diacetylchitobiose; Chloride; carbon dioxide; Co2+; chromate; cytosine; Cu2+; L-cysteine; Cytidine; 2-deoxyadenosine; Deoxycytidine; Deoxyguanosine; Deoxyinosine; Deoxyuridine; etha; ethanesulfonate; ethanol; Fe2+; Fe3+; Ferrichrome; Formate; D-Fructose; D-Galactose; galactitol; D-Glucosamine; glycolaldehyde; D-glucose; L-glutamine; L-glutamate(1-); Glycine; Glycyl-L-asparagine; Glycyl-L-aspartate; glycine betaine; Glycerol; Glycerol 3-phosphate; Gly-Cys; Glycyl-L-glutamine; Glycyl-L-glutamate; glycogen, structure 2 (glycogenin-1,6-{7[1,4-Glc], 4[1,4-Glc]}); glycogen, structure 4 (glycogenin-1,6-{2[1,4-Glc], [1,4-Glc]}); glycogen, structure 5 (glycogenin-2[1,4-Glc]); Glycylleucine; Glycyl-L-methionine; Glycylphenylalanine; Glycylproline; Glycyl-L-tyrosine; Guanine; proton; Hydrogen; Water; Hydrogen sulfide; hexanesulfonate; Hg2+; L-histidine; Hypoxanthine; L-isoleucine; Inosine; Isethionic acid; potassium; (S)-lactate; Lactose; L-leucine; L-lysinium(1+); Maltose; Maltohexaose; maltotriose; D-Mannose; D-Methionine; L-methionine; L-methionyl-L-alanine; L-methionine-R-sulfoxide; L-Methionine Sulfoxide; magnesium; Mn2+; D-Mannitol; 3-(n-Morpholino)Propanesulfonic Acid; Menaquinone 7; methanesulfonate; Sodium; Nicotinate; Ammonium; Nitrite; Nitrate; O2; Ornithine; Lead; L-phenylalanine; Protoheme; hydrogenphosphate; propionate; L-proline; Putrescine; Pyridoxamine; Pyridoxal; Pyridoxine; Riboflavin; Salicin; D-glucitol; L-serine; Siroheme; sulfate; Spermidine; starch, structure 1 (1,6-{7[1,4-Glc], 4[1,4-Glc]}); starch, structure 2 (1,6-{2[1,4-Glc], [1,4-Glc]}); Succinate; Sucrose; sulfoacetate; Taurine; Thiamin; L-threonine; Thymidine; trimethylamine; Trehalose; L-tryptophan; L-tyrosine.
Boundary reactions, extracellular space, both ways: uracil; Uridine; L-valine; Xanthine; Zinc.